487.517 (emmamglass/PATHGENN): Sulfur metabolism
Organism: Neisseria meningitidis
4 reactions and 4 genes.
The model file names no subsystems; reactions are grouped by the subsystem or pathway that their identifiers have in BiGG, VMH, KEGG or MetaCyc, so a group may be only a fragment of its pathway.
Identifiers like nma:NMA1366 are KEGG genes, often of other species, which seem to stand in for this genome's matching genes.

reaction | equation | compartment | EC | gene rule | PMID
rxn33736_c: Phosphoadenylyl-Sulfate Reductase (Thioredoxin) | 3-phosphoadenylylsulfate + trdrd ⇌ Adenosine 3-5-bisphosphate + H+ + Sulfite + trdox | cytosol | 1.8.4.8 | nma:NMA1366 | -
rxn01416_c: thiosulfate:cyanide sulfurtranserase | HCN + H2S2O3 ⇌ Thiocyanate + H+ + Sulfite | cytosol | 2.8.1.1 | bri:FDF13_08965 | -
rxn04961_c: thiosulfate:6-decylubiquinone oxidoreductase | Decylubiquinone + 2 H2S2O3 ⇌ Decylubiquinol + Tetrathionate | cytosol | 1.8.5.2 | sclf:BB341_10115 | -
rxn16341_c: hydrogen-sulfide:flavocytochrome c oxidoreductase | 2 Cytochrome c3+ + H2S ⇌ H+ + S + 2 Cytochrome c2+ | cytosol | 1.8.2.3 | azd:CDA09_01115 | -